seed:Heme and Siroheme Biosynthesis/Aminolevulinate to Uroporphyrinogen III in Pseudomonas putida KT2440
Subsystem of Pseudomonas putida KT2440 (brsynth/rptools), a genome-scale metabolic model of Pseudomonas putida KT2440. It holds 14 reactions and 12 genes.

- 4 H(+) + uroporphyrinogen I => 4 CO2 + coproporphyrinogen I in the cytoplasm. RA7908584 (EC 4.1.1.37), encoded by DCUP_PSEPK.
- H(+) + NADPH + Glu-tRNA(Glu) => (S)-4-amino-5-oxopentanoate + NADP(+) + tRNA(Glu) in the cytoplasm. R1D4F4F2 (EC 1.2.1.70), encoded by HEM1_PSEPK.
- (S)-4-amino-5-oxopentanoate => 5-aminolevulinate in the cytoplasm. R8B9B0F03 (EC 5.4.3.8), encoded by GSA_PSEPK.
- 2 5-aminolevulinate => H(+) + 2 H2O + porphobilinogen in the cytoplasm. RBC32739D (EC 4.2.1.24), encoded by Q88HN1_PSEPK or Q88IT6_PSEPK.
- H2O + 4 porphobilinogen => 4 NH4(+) + preuroporphyrinogen(8-) in the cytoplasm. R1F7067FD (EC 2.5.1.61, 4.3.1.8), encoded by HEM3_PSEPK.
- preuroporphyrinogen(8-) => H2O + uroporphyrinogen III in the cytoplasm. R40D1D1F (EC 4.2.1.75), encoded by Q88RE4_PSEPK.
- 4 H(+) + uroporphyrinogen III => 4 CO2 + coproporphyrinogen III in the cytoplasm. R4799A1CC (EC 4.1.1.37), encoded by DCUP_PSEPK.
- 2 S-adenosyl-L-methionine + coproporphyrinogen III => 2 CO2 + 2 5'-deoxyadenosine + protoporphyrinogen IX + 2 L-methionine in the cytoplasm. R8C29940F (EC 1.3.98.3, 1.3.99.22), encoded by Q88F35_PSEPK.
- 2 protoporphyrinogen IX + 3 O2 => 6 H2O + 2 protoporphyrin IX in the cytoplasm. R585D4905 (EC 1.3.3.4), no gene assigned.
- 2 H(+) + O2 + coproporphyrinogen III => 2 CO2 + 2 H2O + protoporphyrinogen IX in the cytoplasm. RE7CA1416 (EC 1.3.3.3), encoded by HEM6_PSEPK.
- 2 S-adenosyl-L-methionine + uroporphyrinogen III => H(+) + 2 S-adenosyl-L-homocysteine + precorrin-2 in the cytoplasm. RC2158FA0 (EC 2.1.1.107), encoded by CYSG_PSEPK or Q88L45_PSEPK.
- precorrin-2 + NAD(+) => 2 H(+) + NADH + sirohydrochlorin in the cytoplasm. RC5502FE5 (EC 1.3.1.76), encoded by CYSG_PSEPK.
- Fe(2+) + sirohydrochlorin => 2 H(+) + siroheme in the cytoplasm. RA52020E4 (EC 4.99.1.4), encoded by CYSG_PSEPK.
- ATP + L-glutamate + tRNA(Glu) => diphosphate + AMP + Glu-tRNA(Glu) in the cytoplasm. RB9D38C7E (EC 6.1.1.17, 6.1.1.24), encoded by SYE_PSEPK.